Alternate Carbon Metabolism in Salmonella enterica subsp. enterica serovar Typhimurium str. LT2
Subsystem of KBase model GCF_000006945.2, a genome-scale metabolic model of Salmonella enterica subsp. enterica serovar Typhimurium str. LT2. It holds 8 reactions and 7 genes.
The model file names no subsystems; reactions are grouped by the subsystem or pathway that their identifiers have in BiGG, VMH, KEGG or MetaCyc, so a group may be only a fragment of its pathway.

- Ubiquinone-8 + tricarballylate <=> cis-Aconitate + Ubiquinol-8 in the cytosol. Tricarballylate oxidase, encoded by STM0691 and citB [STM0690].
- Acetyl-CoA + Maltose => CoA + Acetyl-maltose in the cytosol. Acetyl-CoA:maltose O-acetyltransferase (EC 2.3.1.79), encoded by maa [STM0472].
- NAD + D-mannitol-1-phosphate <=> NADH + H+ + D-fructose-6-phosphate in the cytosol. D-Mannitol-1-phosphate:NAD+ 5-oxidoreductase (EC 1.1.1.17), encoded by mtlD [STM3686].
- H2O + Arbutin-6P <=> D-glucose-6-phosphate + Quinol in the cytosol. Arbutin 6-phosphate glucohydrolase (EC 3.2.1.86), encoded by bglA [STM3051].
- Phosphate + Maltopentaose <=> Glucose-1-phosphate + Maltotetraose in the cytosol. Maltodextrin phosphorylase (maltopentaose), encoded by malP [STM3514].
- Phosphate + Maltoheptaose <=> Glucose-1-phosphate + Maltohexaose in the cytosol. Maltodextrin phosphorylase (maltoheptaose), encoded by malP [STM3514].
- Phosphate + Maltohexaose <=> Glucose-1-phosphate + Maltopentaose in the cytosol. Maltodextrin phosphorylase (maltohexaose), encoded by malP [STM3514].
- Maltose + Maltohexaose <=> D-Glucose + Maltoheptaose in the cytosol. Amylomaltase (maltohexaose) (EC 2.4.1.25), encoded by malQ [STM3513].

Genes: malP, STM0691, citB, maa, mtlD, bglA, malQ